Pathway: Glutathione metabolism - Streptococcus sp. KHUD_013
KEGG pathway stkk00480
Organism: Streptococcus sp. KHUD_013
Derived from the reference map by orthology, which does not show that the pathway is active here.
Only part of this genome's gene assignments is listed here.
Class: Metabolism > Metabolism of other amino acids

Reactions:
  NADPH + Glutathione disulfide => NADP+ + Glutathione. 2 Glutathione + NADP+ <=> Glutathione disulfide + NADPH + H+ (R00115, EC 1.8.1.7). Catalysed by glutathione reductase (NADPH): gorA (ACOXXR_02950).
  NADP+ => NADPH. 6-Phospho-D-gluconate + NADP+ <=> D-Ribulose 5-phosphate + CO2 + NADPH + H+ (R01528, EC 1.1.1.44). Catalysed by 6-phosphogluconate dehydrogenase: gndA (ACOXXR_02155).
